AGORA2 Streptococcus oralis SK313: Purine synthesis
Organism: Streptococcus oralis SK313
11 reactions and 13 genes.

1. adenylsuccinate lyase (ADSL1r), EC 4.3.2.2
   N6-(1,2-Dicarboxyethyl)-AMP <-> AMP + Fumarate  (cytosol)
   Genes: Streptococcus_oralis_SK313__.RAST.CDS.91

2. adenylosuccinate lyase (ADSL2r), EC 4.3.2.2
   (S)-2-[5-Amino-1-(5-phospho-D-ribosyl)imidazole-4-carboxamido]succinate <-> 5-Amino-1-(5-Phospho-D-ribosyl)imidazole-4-carboxamide + Fumarate  (cytosol)
   Genes: Streptococcus_oralis_SK313__.RAST.CDS.91

3. Phosphoribosylaminoimidazolecarboxamide Formyltransferase (AICART), EC 2.1.2.3
   10-Formyltetrahydrofolate + 5-Amino-1-(5-Phospho-D-ribosyl)imidazole-4-carboxamide <-> 5-Formamido-1-(5-phospho-D-ribosyl)imidazole-4-carboxamide + 5,6,7,8-Tetrahydrofolate  (cytosol)
   Genes: (Streptococcus_oralis_SK313__.RAST.CDS.85 or Streptococcus_oralis_SK313__.RAST.CDS.84) and (Streptococcus_oralis_SK313__.RAST.CDS.84 or Streptococcus_oralis_SK313__.RAST.CDS.85)

4. IMP Cyclohydrolase (IMPC), EC 2.1.2.3, 3.5.4.10
   Water + IMP <-> 5-Formamido-1-(5-phospho-D-ribosyl)imidazole-4-carboxamide  (cytosol)
   Genes: (Streptococcus_oralis_SK313__.RAST.CDS.84 or Streptococcus_oralis_SK313__.RAST.CDS.85) and (Streptococcus_oralis_SK313__.RAST.CDS.85 or Streptococcus_oralis_SK313__.RAST.CDS.84)

5. Glutamine Phosphoribosyldiphosphate Amidotransferase (GLUPRT), EC 2.4.2.14
   L-glutamine + Water + 5-Phospho-alpha-D-ribose 1-diphosphate -> L-glutamate + Diphosphate + 5-Phospho-beta-D-ribosylamine  (cytosol)
   Genes: Streptococcus_oralis_SK313__.RAST.CDS.79

6. phosphoribosylglycinamide synthetase (PRAGS), EC 6.3.4.13
   ATP + Glycine + 5-Phospho-beta-D-ribosylamine -> ADP + N1-(5-Phospho-D-ribosyl)glycinamide + proton + hydrogenphosphate  (cytosol)
   Genes: Streptococcus_oralis_SK313__.RAST.CDS.86 or Streptococcus_oralis_SK313__.RAST.CDS.125

7. phosphoribosylglycinamide formyltransferase, irreversible (GARFTi), EC 2.1.2.2
   10-Formyltetrahydrofolate + N1-(5-Phospho-D-ribosyl)glycinamide -> N2-Formyl-N1-(5-phospho-D-ribosyl)glycinamide + proton + 5,6,7,8-Tetrahydrofolate  (cytosol)
   Genes: Streptococcus_oralis_SK313__.RAST.CDS.81

8. Phosphoribosylformylglycinamidine Synthase (PRFGS), EC 6.3.5.3
   ATP + N2-Formyl-N1-(5-phospho-D-ribosyl)glycinamide + L-glutamine + Water -> ADP + 2-(Formamido)-N1-(5-phospho-D-ribosyl)acetamidine + L-glutamate + proton + hydrogenphosphate  (cytosol)
   Genes: (Streptococcus_oralis_SK313__.RAST.CDS.77 or Streptococcus_oralis_SK313__.RAST.CDS.78) and unknown gene and (Streptococcus_oralis_SK313__.RAST.CDS.78 or Streptococcus_oralis_SK313__.RAST.CDS.77)

9. phosphoribosylaminoimidazole synthase (PRAIS), EC 6.3.3.1
   ATP + 2-(Formamido)-N1-(5-phospho-D-ribosyl)acetamidine -> ADP + 5-amino-1-(5-phospho-D-ribosyl)imidazole + 2 proton + hydrogenphosphate  (cytosol)
   Genes: Streptococcus_oralis_SK313__.RAST.CDS.80

10. Phosphoribosylaminoimidazole carboxylase (AIRC4), EC 4.1.1.21
   5-amino-1-(5-phospho-D-ribosyl)imidazole + ATP + Bicarbonate -> 5-amino-1-(5-phospho-D-ribosyl)imidazole-4-carboxylate + ADP + proton + hydrogenphosphate  (cytosol)
   Genes: Streptococcus_oralis_SK313__.RAST.CDS.87 and Streptococcus_oralis_SK313__.RAST.CDS.88

11. phosphoribosylaminoimidazolesuccinocarboxamide synthase (PRASCSi), EC 6.3.2.6
   5-amino-1-(5-phospho-D-ribosyl)imidazole-4-carboxylate + L-aspartate + ATP -> (S)-2-[5-Amino-1-(5-phospho-D-ribosyl)imidazole-4-carboxamido]succinate + ADP + proton + hydrogenphosphate  (cytosol)
   Genes: Streptococcus_oralis_SK313__.RAST.CDS.76

Genes: Streptococcus_oralis_SK313__.RAST.CDS.91, Streptococcus_oralis_SK313__.RAST.CDS.85, Streptococcus_oralis_SK313__.RAST.CDS.84, Streptococcus_oralis_SK313__.RAST.CDS.87, Streptococcus_oralis_SK313__.RAST.CDS.88, Streptococcus_oralis_SK313__.RAST.CDS.81, Streptococcus_oralis_SK313__.RAST.CDS.79, Streptococcus_oralis_SK313__.RAST.CDS.86, Streptococcus_oralis_SK313__.RAST.CDS.125, Streptococcus_oralis_SK313__.RAST.CDS.80, Streptococcus_oralis_SK313__.RAST.CDS.76, Streptococcus_oralis_SK313__.RAST.CDS.77, Streptococcus_oralis_SK313__.RAST.CDS.78